Tetrahydrobiopterin metabolism in Escherichia coli P0304777 10
Subsystem of AGORA2 Escherichia coli P0304777 10, a genome-scale metabolic model of Escherichia coli P0304777 10, version 2.01. It holds 3 reactions and 2 genes.

1. 6, 7-Dihydropteridine Reductase (DHPR), EC 1.5.1.34
   6,7-dihydrobiopterin + proton + Nicotinamide adenine dinucleotide - reduced -> Nicotinamide adenine dinucleotide + 5,6,7,8-tetrahydrobiopterin  (cytosol)
   Genes: ECP030477710_RS04790
   MetaNetX MNXR97436

2. GTP Cyclohydrolase I (GTPCI), EC 3.5.4.16
   GTP + Water -> 7,8-dihydroneopterin 3-triphosphate(4-) + Formate + proton  (cytosol)
   Genes: 1116171.3.2700_1.peg
   Rhea 17476; KEGG R00424; MetaNetX MNXR100453

3. NADPH:6, 7-Dihydropteridine Oxidoreductase Ec:1.5.1.34 (r0398)
   6,7-dihydrobiopterin + proton + Nicotinamide adenine dinucleotide phosphate - reduced -> Nicotinamide adenine dinucleotide phosphate + 5,6,7,8-tetrahydrobiopterin  (cytosol)
   Genes: ECP030477710_RS04790
   MetaNetX MNXR105334